One subsystem of AGORA2 Bacteroides uniformis dnLKV2, a genome-scale metabolic model of Bacteroides uniformis dnLKV2, version 2.01: 905 reactions (part 3 of 5).

- Dihydroxyvoriconazole Glucuronide [periplasm] + H+ [periplasm] → Dihydroxyvoriconazole Glucuronide [cytosol] + H+ [cytosol]. Glucuronate transport in via proton symport Dihydroxyvoriconazole Glucuronide, periplasmatic, no gene assigned.
- Dihydroxyvoriconazole [cytosol] → Dihydroxyvoriconazole [periplasm]. beta-glucuronidase reaction product export Dihydroxyvoriconazole, periplasmatic, no gene assigned.
- Dihydroxyvoriconazole [extracellular space] ⇌ Dihydroxyvoriconazole [periplasm]. Dihydroxyvoriconazole diffusion extracellular to periplasm, no gene assigned.
- Deoxyuridine [extracellular space] ⇌ Deoxyuridine [periplasm]. Deoxyuridine diffusion extracellular to periplasm, no gene assigned.
- Deoxyuridine [periplasm] + H+ [periplasm] → Deoxyuridine [cytosol] + H+ [cytosol]. deoxyuridine transport in via proton symport, periplasmatic, no gene assigned.
- Dextrorphan O-Glucuronide [extracellular space] ⇌ Dextrorphan O-Glucuronide [periplasm]. Dextrorphan O-Glucuronide diffusion extracellular to periplasm, no gene assigned.
- Dextrorphan O-Glucuronide [periplasm] + H+ [periplasm] → Dextrorphan O-Glucuronide [cytosol] + H+ [cytosol]. Glucuronate transport in via proton symport Dextrorphan O-Glucuronide, periplasmatic, no gene assigned.
- Dextrorphan [cytosol] → Dextrorphan [periplasm]. beta-glucuronidase reaction product export Dextrorphan, periplasmatic, no gene assigned.
- Dextrorphan [extracellular space] ⇌ Dextrorphan [periplasm]. Dextrorphan diffusion extracellular to periplasm, no gene assigned.
- Efavirenz Glucuronide [extracellular space] ⇌ Efavirenz Glucuronide [periplasm]. Efavirenz Glucuronide diffusion extracellular to periplasm, no gene assigned.
- Efavirenz Glucuronide [periplasm] + H+ [periplasm] → Efavirenz Glucuronide [cytosol] + H+ [cytosol]. Glucuronate transport in via proton symport Efavirenz Glucuronide, periplasmatic, no gene assigned.
- Efavirenz [cytosol] → Efavirenz [periplasm]. beta-glucuronidase reaction product export Efavirenz, periplasmatic, no gene assigned.
- Efavirenz [extracellular space] ⇌ Efavirenz [periplasm]. Efavirenz diffusion extracellular to periplasm, no gene assigned.
- Eltrombopag Glucuronide (M2) [extracellular space] ⇌ Eltrombopag Glucuronide (M2) [periplasm]. Eltrombopag Glucuronide (M2) diffusion extracellular to periplasm, no gene assigned.
- Eltrombopag Glucuronide (M2) [periplasm] + H+ [periplasm] → Eltrombopag Glucuronide (M2) [cytosol] + H+ [cytosol]. Glucuronate transport in via proton symport Eltrombopag Glucuronide (M2), periplasmatic, no gene assigned.
- Eltrombopag M3 (Glucuronide Conjugate) [extracellular space] ⇌ Eltrombopag M3 (Glucuronide Conjugate) [periplasm]. Eltrombopag M3 (Glucuronide Conjugate) diffusion extracellular to periplasm, no gene assigned.
- Eltrombopag M3 (Glucuronide Conjugate) [periplasm] + H+ [periplasm] → Eltrombopag M3 (Glucuronide Conjugate) [cytosol] + H+ [cytosol]. Glucuronate transport in via proton symport Eltrombopag M3 (Glucuronide Conjugate), periplasmatic, no gene assigned.
- Eltrombopag M4 (Glucuronide Conjugate) [extracellular space] ⇌ Eltrombopag M4 (Glucuronide Conjugate) [periplasm]. Eltrombopag M4 (Glucuronide Conjugate) diffusion extracellular to periplasm, no gene assigned.
- Eltrombopag M4 (Glucuronide Conjugate) [periplasm] + H+ [periplasm] → Eltrombopag M4 (Glucuronide Conjugate) [cytosol] + H+ [cytosol]. Glucuronate transport in via proton symport Eltrombopag M4 (Glucuronide Conjugate), periplasmatic, no gene assigned.
- Eltrombopag [cytosol] → Eltrombopag [periplasm]. beta-glucuronidase reaction product export Eltrombopag, periplasmatic, no gene assigned.
- Eltrombopag [extracellular space] ⇌ Eltrombopag [periplasm]. Eltrombopag diffusion extracellular to periplasm, no gene assigned.
- 17beta-estradiol 3-glucosiduronic acid [extracellular space] ⇌ 17beta-estradiol 3-glucosiduronic acid [periplasm]. 17beta-estradiol 3-glucosiduronic acid diffusion extracellular to periplasm, no gene assigned.
- Estradiol c [cytosol] → Estradiol c [periplasm]. beta-glucuronidase reaction product export estradiol, periplasmatic, no gene assigned.
- Estradiol c [extracellular space] ⇌ Estradiol c [periplasm]. estradiol diffusion extracellular to periplasm, no gene assigned.
- 16-Glucuronide-estriol [extracellular space] ⇌ 16-Glucuronide-estriol [periplasm]. 16-Glucuronide-estriol diffusion extracellular to periplasm, no gene assigned.
- Estriol c [cytosol] → Estriol c [periplasm]. beta-glucuronidase reaction product export estriol, periplasmatic, no gene assigned.
- Estriol c [extracellular space] ⇌ Estriol c [periplasm]. estriol diffusion extracellular to periplasm, no gene assigned.
- estrone 3-glucosiduronic acid [extracellular space] ⇌ estrone 3-glucosiduronic acid [periplasm]. estrone 3-glucosiduronic acid diffusion extracellular to periplasm, no gene assigned.
- Estrone cytosol [extracellular space] ⇌ Estrone cytosol [periplasm]. estrone diffusion extracellular to periplasm, no gene assigned.
- Estrone cytosol [cytosol] → Estrone cytosol [periplasm]. beta-glucuronidase reaction product export estrone, periplasmatic, no gene assigned.
- Ezetimibe Glucuronide [extracellular space] ⇌ Ezetimibe Glucuronide [periplasm]. Ezetimibe Glucuronide diffusion extracellular to periplasm, no gene assigned.
- Ezetimibe Glucuronide [periplasm] + H+ [periplasm] → Ezetimibe Glucuronide [cytosol] + H+ [cytosol]. Glucuronate transport in via proton symport Ezetimibe Glucuronide, periplasmatic, no gene assigned.
- Ezetimibe [cytosol] → Ezetimibe [periplasm]. beta-glucuronidase reaction product export Ezetimibe, periplasmatic, no gene assigned.
- Ezetimibe [extracellular space] ⇌ Ezetimibe [periplasm]. Ezetimibe diffusion extracellular to periplasm, no gene assigned.
- Fe2+ [extracellular space] ⇌ Fe2+ [periplasm]. Fe2+ diffusion extracellular to periplasm, no gene assigned.
- ATP [cytosol] + Fe2+ [periplasm] + H2O [cytosol] → ADP [cytosol] + Fe2+ [cytosol] + H+ [cytosol] + phosphate [cytosol]. iron (II) transport via ABC system, periplasmatic, no gene assigned.
- Fe3+ [extracellular space] ⇌ Fe3+ [periplasm]. Fe3+ diffusion extracellular to periplasm, no gene assigned.
- ATP [cytosol] + Fe3+ [periplasm] + H2O [cytosol] → ADP [cytosol] + Fe3+ [cytosol] + H+ [cytosol] + phosphate [cytosol]. iron (III) transport via ABC system, periplasmatic (EC 3.6.3.30), no gene assigned.
- Formate [extracellular space] ⇌ Formate [periplasm]. Formate diffusion extracellular to periplasm, no gene assigned.
- Formate [periplasm] ⇌ Formate [cytosol]. formate transport via diffusion, periplasmatic, no gene assigned.
- D-Fructose [extracellular space] ⇌ D-Fructose [periplasm]. D-Fructose diffusion extracellular to periplasm, no gene assigned.
- D-Fructose [periplasm] + H+ [periplasm] ⇌ D-Fructose [cytosol] + H+ [cytosol]. D-fructose transport in via proton symport reversible, periplasmatic, no gene assigned.
- L-fucose [extracellular space] ⇌ L-fucose [periplasm]. L-fucose diffusion extracellular to periplasm, no gene assigned.
- 2 L-fucose [periplasm] + H+ [periplasm] ⇌ 2 L-fucose [cytosol] + H+ [cytosol]. L-fucose transport via proton symport (2 per proton), periplasmatic, no gene assigned.
- Fumarate [extracellular space] ⇌ Fumarate [periplasm]. Fumarate diffusion extracellular to periplasm, no gene assigned.
- Fumarate [periplasm] + H+ [periplasm] → Fumarate [cytosol] + H+ [cytosol]. fumarate irreversible transport via symport, periplasmatic, no gene assigned.
- fluvstatin-glucuronide [extracellular space] ⇌ fluvstatin-glucuronide [periplasm]. fluvstatin-glucuronide diffusion extracellular to periplasm, no gene assigned.
- fluvstatin-glucuronide [periplasm] + H+ [periplasm] → fluvstatin-glucuronide [cytosol] + H+ [cytosol]. Glucuronate transport in via proton symport fluvstatin-glucuronide, periplasmatic, no gene assigned.
- des-isopropyl-dihydro-fluvastatin-tetranor-glucuronide [extracellular space] ⇌ des-isopropyl-dihydro-fluvastatin-tetranor-glucuronide [periplasm]. des-isopropyl-dihydro-fluvastatin-tetranor-glucuronide diffusion extracellular to periplasm, no gene assigned.
- des-isopropyl-dihydro-fluvastatin-tetranor-glucuronide [periplasm] + H+ [periplasm] → des-isopropyl-dihydro-fluvastatin-tetranor-glucuronide [cytosol] + H+ [cytosol]. Glucuronate transport in via proton symport des-isopropyl-dihydro-fluvastatin-tetranor-glucuronide, periplasmatic, no gene assigned.
- des-isopropyl-dihydro-fluvastatin-tetranor [cytosol] → des-isopropyl-dihydro-fluvastatin-tetranor [periplasm]. beta-glucuronidase reaction product export des-isopropyl-dihydro-fluvastatin-tetranor, periplasmatic, no gene assigned.
- des-isopropyl-dihydro-fluvastatin-tetranor [extracellular space] ⇌ des-isopropyl-dihydro-fluvastatin-tetranor [periplasm]. des-isopropyl-dihydro-fluvastatin-tetranor diffusion extracellular to periplasm, no gene assigned.
- fluvastatin [cytosol] → fluvastatin [periplasm]. beta-glucuronidase reaction product export fluvastatin, periplasmatic, no gene assigned.
- fluvastatin [extracellular space] ⇌ fluvastatin [periplasm]. fluvastatin diffusion extracellular to periplasm, no gene assigned.
- Carob galactomannan [extracellular space] ⇌ Carob galactomannan [periplasm]. Carob galactomannan, Gal:Man ratio 22/78. 220 gal, 780 man assumed diffusion extracellular to periplasm, no gene assigned.
- galactitol [extracellular space] ⇌ galactitol [periplasm]. galactitol diffusion extracellular to periplasm, no gene assigned.
- galactitol [periplasm] + Phosphoenolpyruvate [cytosol] → Galactitol 1-phosphate [cytosol] + Pyruvate [cytosol]. Galactitol transport via PEP:Pyr PTS, periplasmatic, no gene assigned.
- D-Galacturonate [cytosol] + H+ [cytosol] ⇌ D-Galacturonate [periplasm] + H+ [periplasm]. galacturonate transport in via proton symport, periplasmatic, no gene assigned.
- D-Galacturonate [extracellular space] ⇌ D-Galacturonate [periplasm]. D-Galacturonate diffusion extracellular to periplasm, no gene assigned.
- D-Galactose [extracellular space] ⇌ D-Galactose [periplasm]. D-Galactose diffusion extracellular to periplasm, no gene assigned.
- ATP [cytosol] + D-Galactose [periplasm] + H2O [cytosol] → ADP [cytosol] + D-Galactose [cytosol] + H+ [cytosol] + phosphate [cytosol]. D-galactose transport via ABC system, periplasmatic (EC 3.6.3.17), no gene assigned.
- D-Galactose [periplasm] ⇌ D-Galactose [cytosol]. Galactose Transport (Uniport), periplasmatic, no gene assigned.
- D-Galactose [periplasm] + 2 H+ [periplasm] → D-Galactose [cytosol] + 2 H+ [cytosol]. D-Galactose Transport via Proton Symport, periplasmatic, no gene assigned.
- D-Glucosamine [extracellular space] ⇌ D-Glucosamine [periplasm]. D-Glucosamine diffusion extracellular to periplasm, no gene assigned.
- D-Glucosamine [periplasm] + H+ [periplasm] ⇌ D-Glucosamine [cytosol] + H+ [cytosol]. glucosamine transport (proton symport), periplasmatic, no gene assigned.
- glycolaldehyde [extracellular space] ⇌ glycolaldehyde [periplasm]. glycolaldehyde diffusion extracellular to periplasm, no gene assigned.
- glycolaldehyde [periplasm] ⇌ glycolaldehyde [cytosol]. Glycoaldehydye reversible transport, periplasmatic, no gene assigned.
- glycocholate [extracellular space] ⇌ glycocholate [periplasm]. Glycocholate diffusion extracellular to periplasm, no gene assigned.
- glucuronide-conjugate of 3-methoxy-acetaminophen [extracellular space] ⇌ glucuronide-conjugate of 3-methoxy-acetaminophen [periplasm]. glucuronide-conjugate of 3-methoxy-acetaminophen diffusion extracellular to periplasm, no gene assigned.
- glucuronide-conjugate of 3-methoxy-acetaminophen [periplasm] + H+ [periplasm] → glucuronide-conjugate of 3-methoxy-acetaminophen [cytosol] + H+ [cytosol]. Glucuronate transport in via proton symport glucuronide-conjugate of 3-methoxy-acetaminophen, periplasmatic, no gene assigned.
- Konjac glucomannan [extracellular space] ⇌ Konjac glucomannan [periplasm]. Konjac glucomannan, MW 77,500 (PMID:17962981), Man:Glc ~ 2:1. -> 286 man, 143 glc_D diffusion extracellular to periplasm, no gene assigned.
- D-glucuronate [extracellular space] ⇌ D-glucuronate [periplasm]. D-glucuronate diffusion extracellular to periplasm, no gene assigned.
- D-glucuronate [periplasm] + H+ [periplasm] ⇌ D-glucuronate [cytosol] + H+ [cytosol]. glucuronate transport in via proton symport, periplasmatic, no gene assigned.
- D-glucose [extracellular space] ⇌ D-glucose [periplasm]. D-glucose diffusion extracellular to periplasm, no gene assigned.
- ATP [cytosol] + D-glucose [periplasm] + H2O [cytosol] → ADP [cytosol] + D-glucose [cytosol] + H+ [cytosol] + phosphate [cytosol]. D-glucose transport via ABC system, periplasmatic (EC 3.6.3.17), no gene assigned.
- Galantamine Glucuronide [extracellular space] ⇌ Galantamine Glucuronide [periplasm]. Galantamine Glucuronide diffusion extracellular to periplasm, no gene assigned.
- Galantamine Glucuronide [periplasm] + H+ [periplasm] → Galantamine Glucuronide [cytosol] + H+ [cytosol]. Glucuronate transport in via proton symport Galantamine Glucuronide, periplasmatic, no gene assigned.
- Galantamine [cytosol] → Galantamine [periplasm]. beta-glucuronidase reaction product export Galantamine, periplasmatic, no gene assigned.
- Galantamine [extracellular space] ⇌ Galantamine [periplasm]. Galantamine diffusion extracellular to periplasm, no gene assigned.
- glycogen, structure 2 (glycogenin-1,6-{7[1,4-Glc], 4[1,4-Glc]}) [extracellular space] ⇌ glycogen, structure 2 (glycogenin-1,6-{7[1,4-Glc], 4[1,4-Glc]}) [periplasm]. glycogen, structure 2 (glycogenin-1,6-{7[1,4-Glc], 4[1,4-Glc]}) diffusion extracellular to periplasm, no gene assigned.
- glycogen, structure 4 (glycogenin-1,6-{2[1,4-Glc], [1,4-Glc]}) [extracellular space] ⇌ glycogen, structure 4 (glycogenin-1,6-{2[1,4-Glc], [1,4-Glc]}) [periplasm]. glycogen, structure 4 (glycogenin-1,6-{2[1,4-Glc], [1,4-Glc]}) diffusion extracellular to periplasm, no gene assigned.
- glycogen, structure 5 (glycogenin-2[1,4-Glc]) [extracellular space] ⇌ glycogen, structure 5 (glycogenin-2[1,4-Glc]) [periplasm]. glycogen, structure 5 (glycogenin-2[1,4-Glc]) diffusion extracellular to periplasm, no gene assigned.
- Glycine [extracellular space] ⇌ Glycine [periplasm]. Glycine diffusion extracellular to periplasm, no gene assigned.
- Gemfibrozil 1-O-Beta-Glucuronide [extracellular space] ⇌ Gemfibrozil 1-O-Beta-Glucuronide [periplasm]. Gemfibrozil 1-O-Beta-Glucuronide diffusion extracellular to periplasm, no gene assigned.
- Gemfibrozil 1-O-Beta-Glucuronide [periplasm] + H+ [periplasm] → Gemfibrozil 1-O-Beta-Glucuronide [cytosol] + H+ [cytosol]. Glucuronate transport in via proton symport Gemfibrozil 1-O-Beta-Glucuronide, periplasmatic, no gene assigned.
- M3 Glucuronide [extracellular space] ⇌ M3 Glucuronide [periplasm]. M3 Glucuronide diffusion extracellular to periplasm, no gene assigned.
- M3 Glucuronide [periplasm] + H+ [periplasm] → M3 Glucuronide [cytosol] + H+ [cytosol]. Glucuronate transport in via proton symport M3 Glucuronide, periplasmatic, no gene assigned.
- Gemfibrozil M3 (Benzoic Acid Metabolite) [cytosol] → Gemfibrozil M3 (Benzoic Acid Metabolite) [periplasm]. beta-glucuronidase reaction product export Gemfibrozil M3 (Benzoic Acid Metabolite), periplasmatic, no gene assigned.
- Gemfibrozil M3 (Benzoic Acid Metabolite) [extracellular space] ⇌ Gemfibrozil M3 (Benzoic Acid Metabolite) [periplasm]. Gemfibrozil M3 (Benzoic Acid Metabolite) diffusion extracellular to periplasm, no gene assigned.
- M2 Glucuronide [extracellular space] ⇌ M2 Glucuronide [periplasm]. M2 Glucuronide diffusion extracellular to periplasm, no gene assigned.
- M2 Glucuronide [periplasm] + H+ [periplasm] → M2 Glucuronide [cytosol] + H+ [cytosol]. Glucuronate transport in via proton symport M2 Glucuronide, periplasmatic, no gene assigned.
- Gemfibrozil M2 (Benzyl Alcohol Metabolite) [cytosol] → Gemfibrozil M2 (Benzyl Alcohol Metabolite) [periplasm]. beta-glucuronidase reaction product export Gemfibrozil M2 (Benzyl Alcohol Metabolite), periplasmatic, no gene assigned.
- Gemfibrozil M2 (Benzyl Alcohol Metabolite) [extracellular space] ⇌ Gemfibrozil M2 (Benzyl Alcohol Metabolite) [periplasm]. Gemfibrozil M2 (Benzyl Alcohol Metabolite) diffusion extracellular to periplasm, no gene assigned.
- M1 Glucuronide [extracellular space] ⇌ M1 Glucuronide [periplasm]. M1 Glucuronide diffusion extracellular to periplasm, no gene assigned.
- M1 Glucuronide [periplasm] + H+ [periplasm] → M1 Glucuronide [cytosol] + H+ [cytosol]. Glucuronate transport in via proton symport M1 Glucuronide, periplasmatic, no gene assigned.
- Gemfibrozil M1 (4-Ring Hydroxylated Metabolite) [cytosol] → Gemfibrozil M1 (4-Ring Hydroxylated Metabolite) [periplasm]. beta-glucuronidase reaction product export Gemfibrozil M1 (4-Ring Hydroxylated Metabolite), periplasmatic, no gene assigned.
- Gemfibrozil M1 (4-Ring Hydroxylated Metabolite) [extracellular space] ⇌ Gemfibrozil M1 (4-Ring Hydroxylated Metabolite) [periplasm]. Gemfibrozil M1 (4-Ring Hydroxylated Metabolite) diffusion extracellular to periplasm, no gene assigned.
- Gemfibrozil [cytosol] → Gemfibrozil [periplasm]. beta-glucuronidase reaction product export Gemfibrozil, periplasmatic, no gene assigned.
- Gemfibrozil [extracellular space] ⇌ Gemfibrozil [periplasm]. Gemfibrozil diffusion extracellular to periplasm, no gene assigned.
- Guanosine [extracellular space] ⇌ Guanosine [periplasm]. Guanosine diffusion extracellular to periplasm, no gene assigned.
- Guanosine [periplasm] + H+ [periplasm] ⇌ Guanosine [cytosol] + H+ [cytosol]. Guanosine Transport in via Proton Symport Reversible, periplasmatic, no gene assigned.
- glucuronide-thiomethyl-acetaminophen conjugate [extracellular space] ⇌ glucuronide-thiomethyl-acetaminophen conjugate [periplasm]. glucuronide-thiomethyl-acetaminophen conjugate diffusion extracellular to periplasm, no gene assigned.
- glucuronide-thiomethyl-acetaminophen conjugate [periplasm] + H+ [periplasm] → glucuronide-thiomethyl-acetaminophen conjugate [cytosol] + H+ [cytosol]. Glucuronate transport in via proton symport glucuronide-thiomethyl-acetaminophen conjugate, periplasmatic, no gene assigned.
- Oxidized glutathione [extracellular space] ⇌ Oxidized glutathione [periplasm]. Oxidized glutathione diffusion extracellular to periplasm, no gene assigned.
- Oxidized glutathione [periplasm] → Oxidized glutathione [cytosol]. oxidized glutathione irreversible uniport, periplasmatic, no gene assigned.
- H2O [extracellular space] ⇌ H2O [periplasm]. Water diffusion extracellular to periplasm, no gene assigned.
- H2O [periplasm] ⇌ H2O [cytosol]. H2O Transport via Diffusion, periplasmatic, no gene assigned.
- Hydrogen [cytosol] ⇌ Hydrogen [periplasm]. hydrogen transport, periplasmatic, no gene assigned.
- Hydrogen [extracellular space] ⇌ Hydrogen [periplasm]. Hydrogen diffusion extracellular to periplasm, no gene assigned.
- ATP [cytosol] + H2O [cytosol] + Hg2+ [cytosol] → ADP [cytosol] + H+ [cytosol] + Hg2+ [periplasm] + phosphate [cytosol]. Mercury (Hg+2) ABC transporter, periplasmatic, no gene assigned.
- Hg2+ [extracellular space] ⇌ Hg2+ [periplasm]. Hg2+ diffusion extracellular to periplasm, no gene assigned.
- Hesperetin 3,7-Diglucuronide [extracellular space] ⇌ Hesperetin 3,7-Diglucuronide [periplasm]. Hesperetin 3,7-Diglucuronide diffusion extracellular to periplasm, no gene assigned.
- H+ [periplasm] + Hesperetin 3,7-Diglucuronide [periplasm] → H+ [cytosol] + Hesperetin 3,7-Diglucuronide [cytosol]. Glucuronate transport in via proton symport Hesperetin 3 7-Diglucuronide, periplasmatic, no gene assigned.
- Hesperetin 3-O-Glucuronide 7-Sulfate [extracellular space] ⇌ Hesperetin 3-O-Glucuronide 7-Sulfate [periplasm]. Hesperetin 3-O-Glucuronide 7-Sulfate diffusion extracellular to periplasm, no gene assigned.
- H+ [periplasm] + Hesperetin 3-O-Glucuronide 7-Sulfate [periplasm] → H+ [cytosol] + Hesperetin 3-O-Glucuronide 7-Sulfate [cytosol]. Glucuronate transport in via proton symport Hesperetin 3-O-Glucuronide 7-Sulfate, periplasmatic, no gene assigned.
- Hesperetin 3-O-Glucuronide (Aglycone Of Hesperidin) [extracellular space] ⇌ Hesperetin 3-O-Glucuronide (Aglycone Of Hesperidin) [periplasm]. Hesperetin 3-O-Glucuronide (Aglycone Of Hesperidin) diffusion extracellular to periplasm, no gene assigned.
- H+ [periplasm] + Hesperetin 3-O-Glucuronide (Aglycone Of Hesperidin) [periplasm] → H+ [cytosol] + Hesperetin 3-O-Glucuronide (Aglycone Of Hesperidin) [cytosol]. Glucuronate transport in via proton symport Hesperetin 3-O-Glucuronide (Aglycone Of Hesperidin), periplasmatic, no gene assigned.
- Hesperetin 3-O-Glucuronide (Aglycone Of Hesperidin) [cytosol] → Hesperetin 3-O-Glucuronide (Aglycone Of Hesperidin) [periplasm]. beta-glucuronidase reaction product export Hesperetin 3-O-Glucuronide (Aglycone Of Hesperidin), periplasmatic, no gene assigned.
- Hesperetin 3-O-Sulfate [cytosol] → Hesperetin 3-O-Sulfate [periplasm]. beta-glucuronidase reaction product export Hesperetin 3-O-Sulfate, periplasmatic, no gene assigned.
- Hesperetin 3-O-Sulfate [extracellular space] ⇌ Hesperetin 3-O-Sulfate [periplasm]. Hesperetin 3-O-Sulfate diffusion extracellular to periplasm, no gene assigned.
- Hesperetin 7-O-Glucuronide 3-Sulfate [extracellular space] ⇌ Hesperetin 7-O-Glucuronide 3-Sulfate [periplasm]. Hesperetin 7-O-Glucuronide 3-Sulfate diffusion extracellular to periplasm, no gene assigned.
- H+ [periplasm] + Hesperetin 7-O-Glucuronide 3-Sulfate [periplasm] → H+ [cytosol] + Hesperetin 7-O-Glucuronide 3-Sulfate [cytosol]. Glucuronate transport in via proton symport Hesperetin 7-O-Glucuronide 3-Sulfate, periplasmatic, no gene assigned.
- Hesperetin 7-O-Glucuronide (Aglycone Of Hesperidin) [extracellular space] ⇌ Hesperetin 7-O-Glucuronide (Aglycone Of Hesperidin) [periplasm]. Hesperetin 7-O-Glucuronide (Aglycone Of Hesperidin) diffusion extracellular to periplasm, no gene assigned.
- H+ [periplasm] + Hesperetin 7-O-Glucuronide (Aglycone Of Hesperidin) [periplasm] → H+ [cytosol] + Hesperetin 7-O-Glucuronide (Aglycone Of Hesperidin) [cytosol]. Glucuronate transport in via proton symport Hesperetin 7-O-Glucuronide (Aglycone Of Hesperidin), periplasmatic, no gene assigned.
- Hesperetin 7-O-Glucuronide (Aglycone Of Hesperidin) [cytosol] → Hesperetin 7-O-Glucuronide (Aglycone Of Hesperidin) [periplasm]. beta-glucuronidase reaction product export Hesperetin 7-O-Glucuronide (Aglycone Of Hesperidin), periplasmatic, no gene assigned.
- Hesperetin 7-O-Sulfate [cytosol] → Hesperetin 7-O-Sulfate [periplasm]. beta-glucuronidase reaction product export Hesperetin 7-O-Sulfate, periplasmatic, no gene assigned.
- Hesperetin 7-O-Sulfate [extracellular space] ⇌ Hesperetin 7-O-Sulfate [periplasm]. Hesperetin 7-O-Sulfate diffusion extracellular to periplasm, no gene assigned.
- Hesperetin [cytosol] → Hesperetin [periplasm]. beta-glucuronidase reaction product export Hesperetin, periplasmatic, no gene assigned.
- Hesperetin [extracellular space] ⇌ Hesperetin [periplasm]. Hesperetin diffusion extracellular to periplasm, no gene assigned.
- H+ [extracellular space] ⇌ H+ [periplasm]. proton diffusion extracellular to periplasm, no gene assigned.
- ibuprofen acyl glucuronide [extracellular space] ⇌ ibuprofen acyl glucuronide [periplasm]. ibuprofen acyl glucuronide diffusion extracellular to periplasm, no gene assigned.
- H+ [periplasm] + ibuprofen acyl glucuronide [periplasm] → H+ [cytosol] + ibuprofen acyl glucuronide [cytosol]. Glucuronate transport in via proton symport ibuprofen acyl glucuronide, periplasmatic, no gene assigned.
- ibuprofen-S [cytosol] → ibuprofen-S [periplasm]. beta-glucuronidase reaction product export ibuprofen-S, periplasmatic, no gene assigned.
- ibuprofen-S [extracellular space] ⇌ ibuprofen-S [periplasm]. ibuprofen-S diffusion extracellular to periplasm, no gene assigned.
- Indomethacin Glucuronide [extracellular space] ⇌ Indomethacin Glucuronide [periplasm]. Indomethacin Glucuronide diffusion extracellular to periplasm, no gene assigned.
- H+ [periplasm] + Indomethacin Glucuronide [periplasm] → H+ [cytosol] + Indomethacin Glucuronide [cytosol]. Glucuronate transport in via proton symport Indomethacin Glucuronide, periplasmatic, no gene assigned.
- Indomethacin [cytosol] → Indomethacin [periplasm]. beta-glucuronidase reaction product export Indomethacin, periplasmatic, no gene assigned.
- Indomethacin [extracellular space] ⇌ Indomethacin [periplasm]. Indomethacin diffusion extracellular to periplasm, no gene assigned.
- Indole [extracellular space] ⇌ Indole [periplasm]. Indole diffusion extracellular to periplasm, no gene assigned.
- H+ [periplasm] + Indole [periplasm] ⇌ H+ [cytosol] + Indole [cytosol]. Indole transport via proton symport, reversible, periplasmatic, no gene assigned.
- Inosine [extracellular space] ⇌ Inosine [periplasm]. Inosine diffusion extracellular to periplasm, no gene assigned.
- H+ [periplasm] + Inosine [periplasm] ⇌ H+ [cytosol] + Inosine [cytosol]. Inosine Transport in via Proton Symport, Reversible, periplasmatic, no gene assigned.
- Chicory inulin [extracellular space] ⇌ Chicory inulin [periplasm]. Chicory inulin, 30 monosaccharide units (29 fru, 1 glc) on average diffusion extracellular to periplasm, no gene assigned.
- Indanyl Glucuronide M1 [extracellular space] ⇌ Indanyl Glucuronide M1 [periplasm]. Indanyl Glucuronide M1 diffusion extracellular to periplasm, no gene assigned.
- H+ [periplasm] + Indanyl Glucuronide M1 [periplasm] → H+ [cytosol] + Indanyl Glucuronide M1 [cytosol]. Glucuronate transport in via proton symport Indanyl Glucuronide M1, periplasmatic, no gene assigned.
- Indinavir [cytosol] → Indinavir [periplasm]. beta-glucuronidase reaction product export Indinavir, periplasmatic, no gene assigned.
- Indinavir [extracellular space] ⇌ Indinavir [periplasm]. Indinavir diffusion extracellular to periplasm, no gene assigned.
- Isobutyrate, 2-Methylpropanoate [extracellular space] ⇌ Isobutyrate, 2-Methylpropanoate [periplasm]. Isobutyrate, 2-Methylpropanoate diffusion extracellular to periplasm, no gene assigned.
- H+ [periplasm] + Isobutyrate, 2-Methylpropanoate [periplasm] ⇌ H+ [cytosol] + Isobutyrate, 2-Methylpropanoate [cytosol]. Isobutyrate transport via proton symport, periplasmatic, no gene assigned.
- Isocaproate [extracellular space] ⇌ Isocaproate [periplasm]. Isocaproate diffusion extracellular to periplasm, no gene assigned.
- H+ [periplasm] + Isocaproate [periplasm] ⇌ H+ [cytosol] + Isocaproate [cytosol]. Isocaproate transport via proton symport, periplasmatic, no gene assigned.
- Isosorbide 5-Mononitrate 2-Beta-D-Glucuronide [extracellular space] ⇌ Isosorbide 5-Mononitrate 2-Beta-D-Glucuronide [periplasm]. Isosorbide 5-Mononitrate 2-Beta-D-Glucuronide diffusion extracellular to periplasm, no gene assigned.
- H+ [periplasm] + Isosorbide 5-Mononitrate 2-Beta-D-Glucuronide [periplasm] → H+ [cytosol] + Isosorbide 5-Mononitrate 2-Beta-D-Glucuronide [cytosol]. Glucuronate transport in via proton symport Isosorbide 5-Mononitrate 2-Beta-D-Glucuronide, periplasmatic, no gene assigned.
- Isosorbide 5-Mononitrate [cytosol] → Isosorbide 5-Mononitrate [periplasm]. beta-glucuronidase reaction product export Isosorbide 5-Mononitrate, periplasmatic, no gene assigned.
- Isosorbide 5-Mononitrate [extracellular space] ⇌ Isosorbide 5-Mononitrate [periplasm]. Isosorbide 5-Mononitrate  diffusion extracellular to periplasm, no gene assigned.
- Isovalerate, 3-Methylbutanoate [extracellular space] ⇌ Isovalerate, 3-Methylbutanoate [periplasm]. Isovalerate, 3-Methylbutanoate diffusion extracellular to periplasm, no gene assigned.
- H+ [periplasm] + Isovalerate, 3-Methylbutanoate [periplasm] ⇌ H+ [cytosol] + Isovalerate, 3-Methylbutanoate [cytosol]. Isovalerate transport via proton symport, periplasmatic, no gene assigned.
- Kestopentaose (4 fru, 1 glc inulin-type fructo-oligosaccharide) [extracellular space] ⇌ Kestopentaose (4 fru, 1 glc inulin-type fructo-oligosaccharide) [periplasm]. Kestopentaose (4 fru, 1 glc inulin-type fructo-oligosaccharide) diffusion extracellular to periplasm, no gene assigned.
- Kestotetraose (3 fru, 1 glc inulin-type fructo-oligosaccharide) [extracellular space] ⇌ Kestotetraose (3 fru, 1 glc inulin-type fructo-oligosaccharide) [periplasm]. Kestotetraose (3 fru, 1 glc inulin-type fructo-oligosaccharide) diffusion extracellular to periplasm, no gene assigned.
- Kestose (2 fru, 1 glc inulin-type fructo-oligosaccharide) [extracellular space] ⇌ Kestose (2 fru, 1 glc inulin-type fructo-oligosaccharide) [periplasm]. Kestose (2 fru, 1 glc inulin-type fructo-oligosaccharide) diffusion extracellular to periplasm, no gene assigned.
- Ketoprofen Glucuronide [extracellular space] ⇌ Ketoprofen Glucuronide [periplasm]. Ketoprofen Glucuronide diffusion extracellular to periplasm, no gene assigned.
- H+ [periplasm] + Ketoprofen Glucuronide [periplasm] → H+ [cytosol] + Ketoprofen Glucuronide [cytosol]. Glucuronate transport in via proton symport Ketoprofen Glucuronide, periplasmatic, no gene assigned.
- Ketoprofen (2-(3-Benzoylphenyl)Propionic Acid) [cytosol] → Ketoprofen (2-(3-Benzoylphenyl)Propionic Acid) [periplasm]. beta-glucuronidase reaction product export Ketoprofen (2-(3-Benzoylphenyl)Propionic Acid), periplasmatic, no gene assigned.
- Ketoprofen (2-(3-Benzoylphenyl)Propionic Acid) [extracellular space] ⇌ Ketoprofen (2-(3-Benzoylphenyl)Propionic Acid) [periplasm]. Ketoprofen (2-(3-Benzoylphenyl)Propionic Acid) diffusion extracellular to periplasm, no gene assigned.
- potassium [extracellular space] ⇌ potassium [periplasm]. potassium diffusion extracellular to periplasm, no gene assigned.
- potassium [periplasm] ⇌ potassium [cytosol]. potassium transport via uniport reversible (facilitated diffusion), periplasmatic, no gene assigned.
- H+ [periplasm] + potassium [cytosol] → H+ [cytosol] + potassium [periplasm]. potassium proton antiporter irreversible, periplasmatic, no gene assigned.
- Lactulose [extracellular space] ⇌ Lactulose [periplasm]. Lactulose diffusion extracellular to periplasm, no gene assigned.
- H+ [periplasm] + Lactulose [periplasm] ⇌ H+ [cytosol] + Lactulose [cytosol]. Lactulose transport via proton symport, periplasmatic, no gene assigned.
- D-lactate [extracellular space] ⇌ D-lactate [periplasm]. D-lactate diffusion extracellular to periplasm, no gene assigned.
- H+ [periplasm] + D-lactate [periplasm] ⇌ H+ [cytosol] + D-lactate [cytosol]. D-Lactate Transport via Proton Symport, periplasmatic, no gene assigned.
- Lactose [extracellular space] ⇌ Lactose [periplasm]. Lactose diffusion extracellular to periplasm, no gene assigned.
- ATP [cytosol] + H2O [cytosol] + Lactose [periplasm] → ADP [cytosol] + H+ [cytosol] + Lactose [cytosol] + phosphate [cytosol]. lactose transport via ABC system (import), periplasmatic, no gene assigned.
- L-leucine [extracellular space] ⇌ L-leucine [periplasm]. L-leucine diffusion extracellular to periplasm, no gene assigned.
- H+ [periplasm] + L-leucine [periplasm] ⇌ H+ [cytosol] + L-leucine [cytosol]. L-leucine reversible transport via proton symport, periplasmatic, no gene assigned.
- Lichenin from Icelandic moss [extracellular space] ⇌ Lichenin from Icelandic moss [periplasm]. Lichenin from Icelandic moss diffusion extracellular to periplasm, no gene assigned.
- Laminaribiose [extracellular space] ⇌ Laminaribiose [periplasm]. Laminaribiose diffusion extracellular to periplasm, no gene assigned.
- laminarin (n=30 repeat units, beta -1,3 glc) [extracellular space] ⇌ laminarin (n=30 repeat units, beta -1,3 glc) [periplasm]. laminarin (n=30 repeat units, beta -1,3 glc) diffusion extracellular to periplasm, no gene assigned.
- Losartan-E3174/ losartan-M6 [cytosol] → Losartan-E3174/ losartan-M6 [periplasm]. beta-glucuronidase reaction product export Losartan-E3174/ losartan-M6, periplasmatic, no gene assigned.
- Losartan-E3174/ losartan-M6 [extracellular space] ⇌ Losartan-E3174/ losartan-M6 [periplasm]. Losartan-E3174/ losartan-M6 diffusion extracellular to periplasm, no gene assigned.
- Losartan-N1-glucuronide [extracellular space] ⇌ Losartan-N1-glucuronide [periplasm]. Losartan-N1-glucuronide diffusion extracellular to periplasm, no gene assigned.
- H+ [periplasm] + Losartan-N1-glucuronide [periplasm] → H+ [cytosol] + Losartan-N1-glucuronide [cytosol]. Glucuronate transport in via proton symport Losartan-N1-glucuronide, periplasmatic, no gene assigned.
- Losartan-M4 (glucuronide derivative) [extracellular space] ⇌ Losartan-M4 (glucuronide derivative) [periplasm]. Losartan-M4 (glucuronide derivative) diffusion extracellular to periplasm, no gene assigned.
- H+ [periplasm] + Losartan-M4 (glucuronide derivative) [periplasm] → H+ [cytosol] + Losartan-M4 (glucuronide derivative) [cytosol]. Glucuronate transport in via proton symport Losartan-M4 (glucuronide derivative), periplasmatic, no gene assigned.

Subsystem: Transport, periplasmatic